One subsystem of SRR9205553.asm1 (Gibbons-Lab/2021_microbiome_course_data), a genome-scale metabolic model of an organism or community that the file does not name: 5 reactions and 10 genes.
The model file names no subsystems; reactions are grouped by the subsystem or pathway that their identifiers have in BiGG, VMH, KEGG or MetaCyc, so a group may be only a fragment of its pathway.

1. FRD5, EC 1.3.99.1
   Fumarate + Menaquinol 6 -> Menaquinone 6 + Succinate  (cytosol)

2. 2-oxoglutarate synthase (rev), EC 1.2.7.3
   2-Oxoglutarate + CoA + Oxidized ferredoxin -> H+ + CO2 + Reduced ferredoxin + Succinyl-CoA  (cytosol)
   Genes: k141_103_37 and k141_103_38

3. Pyruvate carboxylase, EC 6.4.1.1
   ATP + Bicarbonate + Pyruvate -> ADP + H+ + Oxaloacetate + Phosphate  (cytosol)
   Genes: k141_102_7 or k141_102_8 or k141_103_192 or k141_117_41 or k141_36_103 or (k141_102_8 and k141_117_41)

4. Pyruvate dehydrogenase (dihydrolipoamide dehydrogenase) reversible, EC 1.8.1.4
   Dihydrolipoamide + NAD+ -> H+ + Lipoamide + NADH  (cytosol)
   Genes: k141_103_365 or k141_20_29 or k141_94_3

5. Oxoglutarate dehydrogenase (lipoamide), EC 1.2.4.2
   2-Oxoglutarate + H+ + Lipoamide <-> CO2 + S Succinyldihydrolipoamide  (cytosol)

Genes: k141_103_37, k141_103_38, k141_102_7, k141_102_8, k141_103_192, k141_117_41, k141_36_103, k141_103_365, k141_20_29, k141_94_3

Subsystem: TCA cycle